L-tryptophan degradation X (mammalian, via tryptamine) in an organism or community that the file does not name
Subsystem of LPlantarum (Anna-cell/mimeco), a genome-scale metabolic model of an organism or community that the file does not name. It holds 42 reactions and 6 genes.

reaction | equation | compartment | EC | gene rule | PMID
rxn00196_c0: 2,5-dioxopentanoate:NADP+ 5-oxidoreductase | H2O + NADP + 2,5-Dioxopentanoate ⇌ 2 H+ + NADPH + 2-Oxoglutarate | cytosol | 1.2.1.3, 1.1.1.70 | WP_003642338.1 or WP_022638376.1 | -
rxn00506_c0: Acetaldehyde:NAD+ oxidoreductase | H2O + NAD + Acetaldehyde → 2 H+ + NADH + Acetate | cytosol | 1.2.1.3, 1.1.1.70 | WP_003642338.1 or WP_022638376.1 | -
rxn00653_c0: 3-aminopropanal:NAD+ oxidoreductase | 2 H+ + NADH + beta-Alanine ⇌ H2O + NAD + 3-Aminopropanal | cytosol | 1.2.1.3, 1.1.1.70 | WP_003642338.1 or WP_022638376.1 | -
rxn01286_c0: D-Glyceraldehyde:NAD+ oxidoreductase | H2O + NAD + D-Glyceraldehyde → 2 H+ + NADH + Glycerate | cytosol | 1.2.1.3, 1.1.1.70 | WP_022638376.1 | -
rxn01459_c0: 4-Aminobutyraldehyde:NAD+ oxidoreductase | H2O + NADP + 4-Aminobutanal → 2 H+ + NADPH + GABA | cytosol | 1.2.1.3, 1.1.1.70 | WP_022638376.1 | -
rxn01564_c0: Tryptamine:oxygen oxidoreductase(deaminating)(flavin-containing) | H2O + O2 + Tryptamine → H2O2 + NH3 + Indoleacetaldehyde | cytosol | 1.4.3.4, 1.4.3.9 | WP_013355372.1 or WP_022638558.1 | -
rxn01937_c0: Indole-3-acetaldehyde:NAD+ oxidoreductase | H2O + NAD + Indoleacetaldehyde ⇌ 2 H+ + NADH + Indoleacetate | cytosol | 1.2.1.3, 1.1.1.70 | WP_022638376.1 | -
rxn01939_c0: indole-3-ethanol:NADP+ oxidoreductase | NADP + Tryptophol ⇌ H+ + NADPH + Indoleacetaldehyde | cytosol | 1.1.1.2 | WP_022638266.1 or WP_033099007.1 | -
rxn01715_c0: Tyramine:oxygen oxidoreductase(deaminating)(flavin-containing) | H2O + O2 + Tyramine → H2O2 + NH3 + 4-Hydroxyphenylacetaldehyde | cytosol | 1.4.3.4, 1.4.3.9 | WP_013355372.1 or WP_022638558.1 | -
rxn01833_c0: Aminoacetone:oxygen oxidoreductase(deaminating)(flavin-containing) | H2O + O2 + Aminoacetone → H2O2 + NH3 + 2-Oxopropanal | cytosol | 1.4.3.4, 1.4.3.9 | WP_013355372.1 or WP_022638558.1 | -
rxn01836_c0: 4-[(1R)-2-Amino-1-hydroxyethyl]-1,2-benzenediol:oxygen oxidoreductase(deaminating)(flavin-containing) | H2O + O2 + Arterenol → H2O2 + NH3 + 3,4-Dihydroxymandelaldehyde | cytosol | 1.4.3.4, 1.4.3.9 | WP_013355372.1 or WP_022638558.1 | -
rxn03335_c0: 3,4-Dihydroxymandelaldehyde:NAD+ oxidoreductase | H2O + NAD + 3,4-Dihydroxymandelaldehyde ⇌ 2 H+ + NADH + Dihydroxymandelic acid | cytosol | 1.2.1.3, 1.1.1.70 | WP_003642338.1 or WP_022638376.1 | -
rxn01851_c0: 4-aminobutanal:NAD+ 1-oxidoreductase | H2O + NAD + 4-Aminobutanal → 2 H+ + NADH + GABA | cytosol | 1.2.1.3, 1.1.1.70 | WP_003642338.1 or WP_022638376.1 | -
rxn01903_c0: Phenethylamine:oxygen oxidoreductase (deaminating) | H2O + O2 + Phenethylamine → H2O2 + NH3 + alpha-Tolualdehyde | cytosol | 1.4.3.4, 1.4.3.9 | WP_013355372.1 or WP_022638558.1 | -
rxn02081_c0: 5-Hydroxytryptamine:oxygen oxidoreductase(deaminating)(flavin-containing) | H2O + O2 + Serotonin → H2O2 + NH3 + 5-Hydroxyindoleacetaldehyde | cytosol | 1.4.3.4, 1.4.3.9 | WP_013355372.1 or WP_022638558.1 | -
rxn03354_c0: 5-Hydroxyindoleacetaldehyde:NAD+ oxidoreductase | H2O + NAD + 5-Hydroxyindoleacetaldehyde ⇌ 2 H+ + NADH + 5-Hydroxyindoleacetate | cytosol | 1.2.1.3, 1.1.1.70 | WP_022638376.1 | -
rxn02087_c0: 4-[(1R)-1-Hydroxy-2-(methylamino)ethyl]-1,2-benzenediol:oxygen oxidoreductase(deaminating)(flavin-containing) | H2O + O2 + L-Adrenaline → H2O2 + Methanamine + 3,4-Dihydroxymandelaldehyde | cytosol | 1.4.3.4, 1.4.3.9 | WP_013355372.1 or WP_022638558.1 | -
rxn02106_c0: 2-Propyn-1-al:NAD+ oxidoreductase | H2O + NAD + 2-Propyn-1-al ⇌ 2 H+ + NADH + Propynoate | cytosol | 1.2.1.3, 1.1.1.70 | WP_022638376.1 | -
rxn02122_c0: D-Glucuronolactone:NAD+ oxidoreductase | 2 H2O + NAD + Glucurone → 3 H+ + NADH + D-Glucarate | cytosol | 1.2.1.3, 1.1.1.70 | WP_022638376.1 | -
rxn02350_c0: 4-Trimethylammoniobutanal:NAD+ 1-oxidoreductase | H2O + NAD + 4-Trimethylammoniobutanal ⇌ 2 H+ + NADH + gamma-butyrobetaine | cytosol | 1.2.1.3, 1.1.1.70 | WP_003642338.1 or WP_022638376.1 | -
rxn02729_c0: (S)-Methylmalonate semialdehyde:NAD+ oxidoreductase | H2O + NAD + 3-Oxo-2-methylpropanoate ⇌ 2 H+ + NADH + Methylmalonate | cytosol | 1.2.1.3, 1.1.1.70 | WP_022638376.1 | -
rxn02826_c0: N-Acetylputrescine:oxygen oxidoreductase(deaminating)(flavin-containing) | H2O + O2 + N-Acetylputrescine → H2O2 + NH3 + N4-Acetylaminobutanal | cytosol | 1.4.3.4, 1.4.3.9 | WP_013355372.1 or WP_022638558.1 | -
rxn03423_c0: N4-Acetylaminobutanal:NAD+ oxidoreductase | H2O + NAD + N4-Acetylaminobutanal ⇌ 2 H+ + NADH + 4-Acetamidobutanoate | cytosol | 1.2.1.3, 1.1.1.70 | WP_022638376.1 | -
rxn02853_c0: Imidazole acetaldehyde:NAD+ oxidoreductase | H2O + NAD + Imidazole acetaldehyde ⇌ 2 H+ + NADH + 4-Imidazoleacetate | cytosol | 1.2.1.3, 1.1.1.70 | WP_022638376.1 | -
rxn02993_c0: 4-(2-Aminoethyl)-1,2-benzenediol:oxygen oxidoreductase(deaminating)(flavin-containing) | H2O + O2 + Dopamine → H2O2 + NH3 + Protocatechuatealdehyde | cytosol | 1.4.3.4, 1.4.3.9 | WP_013355372.1 or WP_022638558.1 | -
rxn02364_c0: 3,4-Dihydroxyphenylacetaldehyde:NAD+ oxidoreductase | H2O + NAD + Protocatechuatealdehyde ⇌ 2 H+ + NADH + Homoprotocatechuate | cytosol | 1.2.1.3, 1.1.1.70 | WP_022638376.1 | -
rxn03106_c0: 3alpha,7alpha-Dihydroxy-5beta-cholestan-26-al:NAD+ oxidoreductase | H2O + NAD + 3alpha,7alpha-Dihydroxy-5beta-cholestan-26-al ⇌ 2 H+ + NADH + 3alpha,7alpha-Dihydroxy-5beta-cholestanate | cytosol | 1.2.1.3, 1.1.1.70 | WP_022638376.1 | -
rxn03195_c0: N-Methylhistamine:oxygen oxidoreductase (deaminating) (copper-containing) | H2O + O2 + 3-Methylhistamine → H2O2 + NH3 + Methylimidazoleacetaldehyde | cytosol | 1.4.3.4, 1.4.3.9 | WP_013355372.1 or WP_022638558.1 | -
rxn03342_c0: 3-Methoxytyramine:oxygen oxidoreductase (deaminating) (copper-containing) | H2O + O2 + 3-Methoxytyramine → H2O2 + NH3 + 3-Methoxy-4-hydroxyphenylacetaldehyde | cytosol | 1.4.3.4, 1.4.3.9 | WP_013355372.1 or WP_022638558.1 | -
rxn03345_c0: L-Normetanephrine:oxygen oxidoreductase (deaminating) (copper-containing) | H2O + O2 + L-Normetanephrine → H2O2 + NH3 + 3-Methoxy-4-hydroxyphenylglycolaldehyde | cytosol | 1.4.3.4, 1.4.3.9 | WP_013355372.1 or WP_022638558.1 | -
rxn03343_c0: 3-Methoxy-4-hydroxyphenylglycolaldehyde:NAD+ oxidoreductase | H2O + NAD + 3-Methoxy-4-hydroxyphenylglycolaldehyde ⇌ 2 H+ + NADH + Vanillylmandelic acid | cytosol | 1.2.1.3, 1.1.1.70 | WP_003642338.1 or WP_022638376.1 | -
rxn03346_c0: L-Metanephrine:oxygen oxidoreductase (deaminating) (flavin-containing) | H2O + O2 + L-Metanephrine → H2O2 + Methanamine + 3-Methoxy-4-hydroxyphenylglycolaldehyde | cytosol | 1.4.3.4, 1.4.3.9 | WP_013355372.1 or WP_022638558.1 | -
rxn03358_c0: 3-Hydroxykynurenamine:oxygen oxidoreductase(deaminating)(flavin-containing) | O2 + 3-Hydroxykynurenamine → H2O2 + NH3 + Quinoline-4,8-diol | cytosol | 1.4.3.4, 1.4.3.9 | WP_013355372.1 or WP_022638558.1 | -
rxn03359_c0: 5-Hydroxykynurenamine:oxygen oxidoreductase(deaminating)(flavin-containing) | O2 + 5-Hydroxykynurenamine → H2O2 + NH3 + Quinoline-4,6-diol | cytosol | 1.4.3.4, 1.4.3.9 | WP_013355372.1 or WP_022638558.1 | -
rxn03598_c0: Chloroacetaldehyde:NAD+ oxidoreductase | H2O + NAD + 2-Chloroethanal ⇌ 2 H+ + NADH + Chloroacetic acid | cytosol | 1.2.1.3, 1.1.1.70 | WP_022638376.1 | -
rxn04234_c0: Aldehyde:NAD+ oxidoreductase | H2O + NAD + Perillaldehyde ⇌ 2 H+ + NADH + Perillic acid | cytosol | 1.2.1.3, 1.1.1.70 | WP_022638376.1 | -
rxn09975_c0: 1-octanal dehydrogenase (NAD+) | H2O + NAD + octanal ⇌ 2 H+ + NADH + octanoate | cytosol | 1.2.1.3, 1.1.1.70 | WP_022638376.1 | -
rxn19124_c0: fatty aldehyde dehydrogenase | H2O + NAD + 1-Octanal ⇌ 2 H+ + NADH + octanoate | cytosol | 1.2.1.3, 1.1.1.70 | WP_022638376.1 | -
rxn11875_c0: didemethylcitalopram:oxygen oxidoreductase(deaminating)(flavin-containing) | H2O + O2 + Didemethylcitalopram → H2O2 + NH3 + Citalopram aldehyde | cytosol | 1.4.3.4, 1.4.3.9 | WP_013355372.1 or WP_022638558.1 | -
rxn12038_c0: Citalopram:oxygen oxidoreductase(deaminating)(flavin-containing) | H2O + O2 + Citalopram → H2O2 + Citalopram aldehyde + (CH3)2NH | cytosol | 1.4.3.4, 1.4.3.9 | WP_013355372.1 or WP_022638558.1 | -
rxn12039_c0: Demethylcitalopram:oxygen oxidoreductase(deaminating)(flavin-containing) | H2O + O2 + Demethylcitalopram → H2O2 + Methanamine + Citalopram aldehyde | cytosol | 1.4.3.4, 1.4.3.9 | WP_013355372.1 or WP_022638558.1 | -
rxn33160_c0: 3-Butyn-1-al:NAD+ oxidoreductase | H2O + NAD + 3-Butyn-1-al ⇌ 2 H+ + NADH + 3-Butynoate | cytosol | 1.2.1.3, 1.1.1.70 | WP_022638376.1 | -